iCHO1766 (KontoravdiLab/Bilevel-strain-design): LYSINE METABOLISM
Organism: an organism or community that the file does not name
27 reactions and 40 genes.

1. AAPSAS
   H+ + H2O + 1-piperideine-6-carboxylate <=> L-allysine  (cytosol)

2. L-2-Aminoadipate-6-semialdehyde:NAD+ 6-oxidoreductase Lysine degradation EC:1.2.1.31 (AASAD3)
   NAD(1-) + H2O + L-allysine <=> 2 H+ + NADH(2-) + L-2-aminoadipate(1-)  (cytosol)
   Genes: 100756509

3. 2-aminoadipate transaminase, irreversible (AATAi)
   2-Oxoglutarate + L-2-aminoadipate(1-) <=> L-glutamate(1-) + 2-oxoadipate(2-)  (cytosol)
   Genes: 100771752

4. L-2-aminoadipate shuttle (cytosol/mitochondria) (2AMADPTm)
   2-Oxoglutarate [mitochondrion] + L-2-aminoadipate(1-) [cytosol] <=> 2-Oxoglutarate [cytosol] + L-2-aminoadipate(1-) [mitochondrion]
   Genes: 100756680

5. L-2-Aminoadipate:2-oxoglutarate aminotransferase Lysine biosynthesis / Lysine degradation EC:2.6.1.39 (r0450)
   2-Oxoglutarate + L-2-aminoadipate(1-) <=> L-glutamate(1-) + 2-oxoadipate(2-)  (mitochondrion)

6. 2-Oxoadipate:lipoamde 2-oxidoreductase(decarboxylating and acceptor-succinylating) (mitochondria) (2OXOADOXm), EC 1.2.1.52, 1.2.4.2, 1.8.1.4
   NAD(1-) + CoA + 2-oxoadipate(2-) => NADH(2-) + CO2 + Glutaryl-CoA(5-); pentanedioyl-CoA  (mitochondrion)
   Genes: (100764862) and (100758466) and (100689437) or (100769436) and (100758466) and (100689437) or (100753689) and (100758466) and (100689437)

7. N6-(L-1,3-Dicarboxypropyl)-L-lysine:NAD+ oxidoreductase; N6-(L-1,3-Dicarboxypropyl)-L-lysine:NAD+ oxidoreductase (L-glutamate-forming) Lysine degradation EC:1.5.1.9 (r0525)
   H2O + NAD(1-) + L-saccharopinate(1-) <=> H+ + NADH(2-) + L-glutamate(1-) + L-allysine  (mitochondrion)

8. L-aminoadipate-semialdehyde dehydrogenase (NADH), mitochondrial (AASAD3m), EC 1.2.1.31
   H2O + NAD(1-) + L-allysine => 2 H+ + NADH(2-) + L-2-aminoadipate(1-)  (mitochondrion)
   Genes: 100756509

9. 4-Trimethylammoniobutanoate,2-oxoglutarate:oxygen oxidoreductase (3-hydroxylating) (BBHOX), EC 1.14.11.1
   O2 + 2-Oxoglutarate + 4-(trimethylammonio)butanoate => CO2 + L-Carnitine + Succinate  (cytosol)
   Genes: 100759730

10. trimethyllysine dioxygenase (TMLYSOX), EC 1.14.11.8
   O2 + 2-Oxoglutarate + N6,N6,N6-Trimethyl-L-lysine => CO2 + Succinate + 3-Hydroxy-N6,N6,N6-trimethyl-L-lysine  (cytosol)
   Genes: 100757720

11. glycine hydroxymethyltransferase (GHMT3), EC 4.1.2.-
   H+ + 3-Hydroxy-N6,N6,N6-trimethyl-L-lysine => Glycine + 4-trimethylammoniobutanal  (cytosol)
   Genes: 100773080

12. 4-trimethylaminobutyraldehyde dehydrogenase (TMABADH), EC 1.2.1.47
   NAD(1-) + H2O + 4-trimethylammoniobutanal => 2 H+ + NADH(2-) + 4-(trimethylammonio)butanoate  (cytosol)
   Genes: 100758951

13. Procollagen-lysine 1, 2-oxoglutarate 5-dioxygenase (PCLYSOX), EC 1.14.11.4
   O2 + 2-Oxoglutarate + Procollagen L-lysine => CO2 + Succinate + erythro-5-hydroxy-L-lysine (part of procollagen)  (cytosol)
   Genes: (100762939) or (100763844)

14. Procollagen galactosyltransferase (PCLGALTr)
   UDP-D-galactose(2-) + erythro-5-hydroxy-L-lysine (part of procollagen) => UDP + galactosylated erythro-5-hydroxy-L-lysine (part of procollagen)  (cytosol)
   Genes: (100774081) or (100764465)

15. glycine hydroxymethyltransferase, mitochondrial (GHMT3m), EC 4.1.2.-
   H+ + 3-Hydroxy-N6,N6,N6-trimethyl-L-lysine => Glycine + 4-trimethylammoniobutanal  (mitochondrion)
   Genes: 100754714

16. hydroxylysine kinase (HOLYSK), EC 2.7.1.81
   GTP + erythro-5-hydroxy-L-lysine => H+ + GDP + 5-Phosphonooxy-L-lysine  (cytosol)
   Genes: 100756410

17. 5-phosphonooxy-L-lysine phosphate-lyase (AGXT2L2), EC 4, 4.2.3.134
   H2O + 5-Phosphonooxy-L-lysine => Ammonium + phosphate + L-allysine  (cytosol)

18. histone-lysine N-methyltransferase, nuclear (LYSMTF1n)
   Peptidyl-L-lysine + S-Adenosyl-L-methionine => Histone N6-methyl-L-lysine + S-Adenosyl-L-homocysteine  (nucleus)
   Genes: (100754544) or (100771005) or (100755145) or (100764568) or (100767175) or (100774155) or (100765697) or (100767367) or (100774411) or (100753962) or (100756731) or (100758055) or (100765637) or (100760424) or (100769417)

19. histone-lysine N-methyltransferase, nuclear (LYSMTF2n)
   S-Adenosyl-L-methionine + Histone N6-methyl-L-lysine => S-Adenosyl-L-homocysteine + Protein N6,N6-dimethyl-L-lysine  (nucleus)
   Genes: (100754544) or (100771005) or (100755145) or (100764568) or (100767175) or (100774155) or (100765697) or (100767367) or (100774411) or (100753962) or (100756731) or (100758055) or (100765637) or (100760424) or (100769417)

20. histone-lysine N-methyltransferase, nuclear (LYSMTF3n), EC 2.1.1.60
   S-Adenosyl-L-methionine + Protein N6,N6-dimethyl-L-lysine => S-Adenosyl-L-homocysteine + Protein N6,N6,N6-trimethyl-L-lysine  (nucleus)
   Genes: (100754544) or (100771005) or (100755145) or (100764568) or (100767175) or (100774155) or (100765697) or (100767367) or (100774411) or (100753962) or (100756731) or (100758055) or (100765637) or (100760424) or (100769417)

21. protein lysine peptidase (endoplasmic reticulum) (PLYSPSer)
   H2O + Protein N6,N6,N6-trimethyl-L-lysine => peptide sans lysine + N6,N6,N6-Trimethyl-L-lysine  (endoplasmic reticulum)
   Genes: (100769695 and 100755739 and 100753146) and (100762175 and 100752256)

22. L-lysine oxidase, peroxisomal (LYSOXp), EC 1.4.3.14
   H2O + O2 + L-lysinium(1+) => Hydrogen peroxide + Ammonium + 6-amino-2-oxohexanoic acid  (peroxisome)

23. PPD2CSPp
   6-amino-2-oxohexanoic acid => H2O + 1-piperideine-2-carboxylate  (peroxisome)

24. delta1-piperideine-2-carboxylate reductase, perixosomal (1PPDCRp), EC 1.5.1.1, 1.5.1.21
   H+ + NADH(2-) + 1-piperideine-2-carboxylate => NAD(1-) + L-pipecolic acid; piperidine-2-carboxylic acid  (peroxisome)

25. L-pipecolate oxidase, peroxisomal (LPCOXp), EC 1.5.3.7
   O2 + L-pipecolic acid; piperidine-2-carboxylic acid => H+ + Hydrogen peroxide + 1-piperideine-6-carboxylate  (peroxisome)
   Genes: 100765858

26. saccharopine dehydrogenase (NADP, L-lysine forming), mitochondrial (SACCD3m), EC 1.5.1.8
   H+ + NADPH(-4) + 2-Oxoglutarate + L-lysinium(1+) => H2O + NADP(-3) + L-saccharopinate(1-)  (mitochondrion)
   Genes: 100751161

27. saccharopine dehydrogenase (NAD, L-glutamate forming), mitochondrial (SACCD4m), EC 1.5.1.10, 1.5.1.9
   H2O + NADP(-3) + L-saccharopinate(1-) => H+ + NADPH(-4) + L-glutamate(1-) + L-allysine  (mitochondrion)
   Genes: 100751161

Genes: 100764862, 100758466, 100689437, 100769436, 100753689, 100756509, 100771752, 100759730, 100773080, 100754714, 100756410, 100754544, 100771005, 100755145, 100764568, 100767175, 100774155, 100765697, 100767367, 100774411, 100753962, 100756731, 100758055, 100765637, 100760424, 100769417, 100774081, 100764465, 100769695, 100755739, 100753146, 100762175, 100752256, 100758951, 100757720, 100756680, 100765858, 100751161, 100762939, 100763844